Halomonas_M9 (EnuhBlaise/Halomonas-elongata-Genome-Scale-Model): Pentose phosphate pathway
Organism: an organism or community that the file does not name
11 reactions and 15 genes.
The model file names no subsystems; reactions are grouped by the subsystem or pathway that their identifiers have in BiGG, VMH, KEGG or MetaCyc, so a group may be only a fragment of its pathway.

1. Glucose 6-phosphate dehydrogenase, EC 1.1.1.49
   D-Glucose 6-phosphate + Nicotinamide adenine dinucleotide phosphate ⇌ 6-phospho-D-glucono-1,5-lactone + H+ + Nicotinamide adenine dinucleotide phosphate - reduced  (cytosol)
   Genes: fig_6666666_879901_peg_2703

2. 6-phosphogluconolactonase, EC 3.1.1.31
   6-phospho-D-glucono-1,5-lactone + H2O → 6-Phospho-D-gluconate + H+  (cytosol)
   Genes: fig_6666666_879901_peg_2704

3. 6-phosphogluconate dehydratase, EC 4.2.1.12
   6-Phospho-D-gluconate → 2-Dehydro-3-deoxy-D-gluconate 6-phosphate + H2O  (cytosol)
   Genes: fig_6666666_879901_peg_2709

4. 2-dehydro-3-deoxy-phosphogluconate aldolase, EC 4.1.2.55
   2-Dehydro-3-deoxy-D-gluconate 6-phosphate → Glyceraldehyde 3-phosphate + Pyruvate  (cytosol)
   Genes: fig_6666666_879901_peg_2705

5. Transaldolase, EC 2.2.1.2
   Glyceraldehyde 3-phosphate + Sedoheptulose 7-phosphate ⇌ D-Erythrose 4-phosphate + D-Fructose 6-phosphate  (cytosol)
   Genes: fig_6666666_879901_peg_1803 or fig_6666666_879901_peg_1843 or fig_6666666_879901_peg_2957

6. Transketolase, EC 2.2.1.1
   D-Erythrose 4-phosphate + D-Xylulose 5-phosphate ⇌ D-Fructose 6-phosphate + Glyceraldehyde 3-phosphate  (cytosol)
   Genes: fig_6666666_879901_peg_2892 or fig_6666666_879901_peg_3612 or fig_6666666_879901_peg_7 or (fig_6666666_879901_peg_7 and fig_6666666_879901_peg_8)

7. Transketolase, EC 2.2.1.1
   Alpha-D-Ribose 5-phosphate + D-Xylulose 5-phosphate ⇌ Glyceraldehyde 3-phosphate + Sedoheptulose 7-phosphate  (cytosol)
   Genes: fig_6666666_879901_peg_2892 or fig_6666666_879901_peg_3612 or fig_6666666_879901_peg_7 or (fig_6666666_879901_peg_7 and fig_6666666_879901_peg_8)

8. Glucose 6 phosphate isomerase, EC 5.3.1.9
   D-Glucose 6-phosphate ⇌ Beta D glucose 6 phosphate  (cytosol)
   Genes: fig_6666666_879901_peg_3069

9. Beta-D-Glucose-6-phosphate NADP+ 1-oxoreductase, EC 1.1.1.49
   Nicotinamide adenine dinucleotide phosphate + Beta D glucose 6 phosphate → 6-phospho-D-glucono-1,5-lactone + H+ + Nicotinamide adenine dinucleotide phosphate - reduced  (cytosol)
   Genes: fig_6666666_879901_peg_2703

10. Ribose-5-phosphate isomerase, EC 5.3.1.6
   Alpha-D-Ribose 5-phosphate ⇌ D-Ribulose 5-phosphate  (cytosol)
   Genes: fig_6666666_879901_peg_2954 or fig_6666666_879901_peg_731

11. Ribulose 5-phosphate 3-epimerase, EC 5.1.3.1
   D-Ribulose 5-phosphate ⇌ D-Xylulose 5-phosphate  (cytosol)
   Genes: fig_6666666_879901_peg_516